One carbon pool by folate in Yarrowia lipolytica CLIB122
Subsystem of matlab_r5 (LabFisUFV/lista-GEM), a genome-scale metabolic model of Yarrowia lipolytica CLIB122. It holds 29 reactions and 17 genes.

reaction | equation | compartment | EC | gene rule | PMID
r_0084: 5-formethyltetrahydrofolate cyclo-ligase | 5-formyltetrahydrofolic acid + ATP => 5,10-methenyl-THF + ADP + phosphate | cytoplasm | 6.3.3.2 | YALI0D01309g | -
r_0725: methenyltetrahydrofolate cyclohydrolase | 5,10-methenyl-THF + H2O <=> 10-formyl-THF + H+ | cytoplasm | 1.5.1.5, 3.5.4.9, 6.3.4.3 | YALI0E01056g or YALI0F30745g | -
r_0446: formate-tetrahydrofolate ligase | ATP + formate + THF <=> 10-formyl-THF + ADP + phosphate | cytoplasm | 1.5.1.5, 3.5.4.9, 6.3.4.3 | YALI0E01056g or YALI0F30745g | -
r_0499: glycinamide ribotide transformylase | 10-formyl-THF + 5-phospho-ribosyl-glycineamide => 5'-phosphoribosyl-N-formylglycineamide + H+ + THF | cytoplasm | 2.1.2.2 | YALI0D03069g | -
r_0502: glycine hydroxymethyltransferase | L-serine + THF <=> 5,10-methylenetetrahydrofolate + H2O + L-glycine | cytoplasm | 2.1.2.1 | YALI0D22484g or YALI0E16346g | -
r_0080: 5,10-methylenetetrahydrofolate reductase (NADPH) | 5,10-methylenetetrahydrofolate + 2 H+ + NADPH => 5-methyltetrahydrofolate + NADP(+) | cytoplasm | 1.5.1.20 | YALI0B00572g or YALI0B14465g | -
r_0732: methylenetetrahydrofolate dehydrogenase (NADP) | 5,10-methylenetetrahydrofolate + NADP(+) <=> 5,10-methenyl-THF + NADPH | cytoplasm | 1.5.1.5, 3.5.4.9, 6.3.4.3 | YALI0E01056g or YALI0F30745g | -
y200014: empty | 5,10-methenyl-THF + 5-phospho-ribosyl-glycineamide + H2O => 5'-phosphoribosyl-N-formylglycineamide + 2 H+ + THF | cytoplasm | 2.1.2.2 | YALI0D03069g | -
r_0912: phosphoribosylaminoimidazolecarboxamide formyltransferase | 10-formyl-THF + AICAR <=> phosphoribosyl-formamido-carboxamide + THF | cytoplasm | 2.1.2.3, 3.5.4.10 | YALI0D24409g | -
r_0570: inosine monophosphate cyclohydrolase | phosphoribosyl-formamido-carboxamide <=> H2O + IMP | cytoplasm | 2.1.2.3, 3.5.4.10 | YALI0D24409g | -
y300076: dihydrofolate:NADP+ oxidoreductase | dihydrofolic acid + NADP(+) => H+ + NADPH + THF | cytoplasm | 1.5.1.3 | YALI0C12771g | -
r_0731: methylenetetrahydrofolate dehydrogenase (NAD) | 5,10-methylenetetrahydrofolate + NAD => 5,10-methenyl-THF + NADH | cytoplasm | 1.5.1.15 | YALI0B12078g | -
r_1045: thymidylate synthase | 5,10-methylenetetrahydrofolate + dUMP => dihydrofolic acid + dTMP | cytoplasm | 2.1.1.45 | YALI0C10901g | -
r_0344: dihydrofolate reductase | dihydrofolic acid + H+ + NADPH => NADP(+) + THF | cytoplasm | 1.5.1.3 | YALI0C12771g | -
r_0345: dihydrofolate reductase | dihydrofolic acid + H+ + NADPH => NADP(+) + THF | mitochondrion | 1.5.1.3 | YALI0C12771g | -
r_0733: methylenetetrahydrofolate dehydrogenase (NADP) | 5,10-methylenetetrahydrofolate + NADP(+) <=> 5,10-methenyl-THF + NADPH | mitochondrion | 1.5.1.5, 3.5.4.9, 6.3.4.3 | YALI0E01056g or YALI0F30745g | -
r_0724: methenyltetrahydrifikate cyclohydrolase | 5,10-methenyl-THF + H2O <=> 10-formyl-THF + H+ | mitochondrion | 1.5.1.5, 3.5.4.9, 6.3.4.3 | YALI0E01056g or YALI0F30745g | -
r_0447: formate-tetrahydrofolate ligase | ATP + THF + formate <=> 10-formyl-THF + ADP + phosphate | mitochondrion | 1.5.1.5, 3.5.4.9, 6.3.4.3 | YALI0E01056g or YALI0F30745g | -
r_0728: methionyl-tRNA formyltransferase | 10-formyl-THF + Met-tRNA(Met) => fMet-tRNA(fMet) + H+ + THF | mitochondrion | 2.1.2.9 | YALI0F06820g | -
r_0501: glycine cleavage system | L-glycine + NAD + THF => 5,10-methylenetetrahydrofolate + ammonium + CO2 + NADH | mitochondrion | 1.4.4.2, 1.8.1.4, 2.1.2.10 | YALI0E00242g and YALI0F02849g and YALI0D20768g and YALI0A09856g | -
r_0503: glycine hydroxymethyltransferase | L-serine + THF <=> 5,10-methylenetetrahydrofolate + H2O + L-glycine | mitochondrion | 2.1.2.1 | YALI0D22484g or YALI0E16346g | -
r_0504: glycine-cleavage complex (lipoamide) | H+ + L-glycine + lipoamide => CO2 + S(8)-aminomethyldihydrolipoamide | mitochondrion | 1.4.4.2, 1.8.1.4, 2.1.2.10 | YALI0E00242g and YALI0F02849g and YALI0D20768g and YALI0A09856g | -
r_0509: glycine-cleavage system (lipoamide) | S(8)-aminomethyldihydrolipoamide + THF => 5,10-methylenetetrahydrofolate + ammonium + dihydrolipoamide | mitochondrion | 1.4.4.2, 1.8.1.4, 2.1.2.10 | YALI0E00242g and YALI0F02849g and YALI0D20768g and YALI0A09856g | -
r_0505: glycine-cleavage complex (lipoamide) | dihydrolipoamide + NAD => H+ + lipoamide + NADH | mitochondrion | 1.2.4.2, 1.4.4.2, 1.8.1.4, 2.1.2.10, 2.3.1.61 | YALI0E00242g and YALI0F02849g and YALI0D20768g and YALI0A09856g | -
r_0506: glycine-cleavage complex (lipoylprotein) | H+ + L-glycine + lipoylprotein => CO2 + S(8)-aminomethyldihydrolipoylprotein | mitochondrion | 1.4.4.2, 1.8.1.4, 2.1.2.10 | YALI0E00242g and YALI0F02849g and YALI0D20768g and YALI0A09856g | -
r_0507: glycine-cleavage complex (lipoylprotein) | S(8)-aminomethyldihydrolipoylprotein + THF => 5,10-methylenetetrahydrofolate + ammonium + dihydrolipoylprotein | mitochondrion | 1.4.4.2, 1.8.1.4, 2.1.2.10 | YALI0E00242g and YALI0F02849g and YALI0D20768g and YALI0A09856g | -
r_0508: glycine-cleavage complex (lipoylprotein) | dihydrolipoylprotein + NAD => H+ + lipoylprotein + NADH | mitochondrion | 1.4.4.2, 1.8.1.4, 2.1.2.10 | YALI0E00242g and YALI0F02849g and YALI0D20768g and YALI0A09856g | -
r_1030: tetrahydrofolate aminomethyltransferase | 5,10-methenyl-THF + H2O => 5-formyltetrahydrofolic acid + H+ | mitochondrion | 1.4.4.2, 1.8.1.4, 2.1.2.10 | YALI0E00242g and YALI0F02849g and YALI0D20768g and YALI0A09856g | -
y300077: dihydrofolate:NADP+ oxidoreductase | dihydrofolic acid + NADP(+) => H+ + NADPH + THF | mitochondrion | 1.5.1.3 | YALI0C12771g | -

Genes: YALI0B00572g, YALI0B14465g, YALI0D01309g, YALI0C12771g, YALI0E01056g, YALI0F30745g, YALI0D03069g, YALI0E00242g, YALI0F02849g, YALI0D20768g, YALI0A09856g, YALI0D22484g, YALI0E16346g, YALI0D24409g, YALI0F06820g, YALI0B12078g, YALI0C10901g